One subsystem of 470145.6 (emmamglass/ProbioticsAndWomensHealth), a genome-scale metabolic model of Phocaeicola coprocola DSM 17136: 15 reactions and 24 genes.
The model file names no subsystems; reactions are grouped by the subsystem or pathway that their identifiers have in BiGG, VMH, KEGG or MetaCyc, so a group may be only a fragment of its pathway.
Identifiers like bsa:Bacsa_0905 are KEGG genes, often of other species, which seem to stand in for this genome's matching genes.

reaction | equation | compartment | EC | gene rule | PMID
2-Oxosuccinamate amidohydrolase | 2-Oxosuccinamate + H2O <-> NH3 + Oxaloacetate | cytosol | 3.5.1.-, 3.5.1.3 | bsa:Bacsa_0905 | -
2-oxoglutarate-glutamate aminotransferase | 2-Oxoglutarate + L-Aspartate <-> L-Glutamate + Oxaloacetate | cytosol | 2.6.1.1 | bsa:Bacsa_0923 or bsa:Bacsa_3288 | -
Glucosamine--Fructose-6-Phosphate Aminotransferase (Isomerizing) | D-fructose-6-phosphate + L-Glutamine <-> L-Glutamate + D-Glucosamine phosphate | cytosol | 2.6.1.16 | bsa:Bacsa_0691 | -
Glutamate Dehydrogenase 2 | H2O + NADP + L-Glutamate <-> NADPH + NH3 + 2-Oxoglutarate + H+ | cytosol | 1.4.1.3, 1.4.1.4 | bsa:Bacsa_1623 or bsa:Bacsa_1653 or bvs:BARVI_00310 or mbj:KQ51_01037 or bsa:Bacsa_2706 or bsa:Bacsa_0135 | -
GOGAT | NADP + 2 L-Glutamate <-> NADPH + 2-Oxoglutarate + L-Glutamine + H+ | cytosol | 1.4.1.13 | bvs:BARVI_00310 or bsa:Bacsa_2706 or bsa:Bacsa_0135 | -
2-Oxoglutaramate amidohydrolase | 2-Oxoglutaramate + H2O <-> NH3 + 2-Oxoglutarate | cytosol | 3.5.1.-, 3.5.1.111, 3.5.1.3 | bsa:Bacsa_0905 | -
GLUN | H2O + L-Glutamine -> NH3 + L-Glutamate | cytosol | 3.5.1.2, 3.5.1.38, 6.3.5.4 | bsa:Bacsa_2876 or bsa:Bacsa_3559 or haxi:HAALTHF_04080n or bsa:Bacsa_3558 | -
Glutamate-Ammonia Ligase | ATP + NH3 + L-Glutamate -> ADP + Phosphate + L-Glutamine + H+ | cytosol | 6.3.1.2 | bsa:Bacsa_0686 or bsa:Bacsa_1331 | -
AS | H2O + ATP + L-Aspartate + L-Glutamine -> PPi + AMP + L-Glutamate + 2 H+ + L-Asparagine | cytosol | 6.3.5.4 | bvs:BARVI_00315 | -
ASNN | L-Asparagine + H2O -> NH3 + L-Aspartate | cytosol | 3.5.1.1, 3.5.1.38 | bsa:Bacsa_2949 | -
L-Aspartate ammonia-lyase | L-Aspartate <-> NH3 + Fumarate | cytosol | 3.5.1.38, 4.3.1.1 | pdi:BDI_0593 | -
2-(Nomega-L-arginino)succinate arginine-lyase (fumarate-forming) | L-Argininosuccinate <-> L-Arginine + Fumarate | cytosol | 4.3.2.1 | bdo:EL88_23775 | -
L-ASPARTATE-OXIDASE-RXN | H2O + O2 + L-Aspartate -> NH3 + H2O2 + Oxaloacetate | cytosol | 1.4.3.16, 1.4.3.2 | bsa:Bacsa_2424 | -
ARGSS | ATP + L-Aspartate + Citrulline -> PPi + AMP + 2 H+ + L-Argininosuccinate | cytosol | 6.3.4.5 | bsa:Bacsa_2845 or smh:DMIN_01050 | -
L-Aspartate:ammonia ligase (AMP-forming) | ATP + NH3 + L-Aspartate -> PPi + AMP + 2 H+ + L-Asparagine | cytosol | 6.3.1.1, 6.3.5.4 | bsa:Bacsa_0054 | -

Subsystem: Alanine, aspartate and glutamate metabolism